acIB-AMD-7_SEED_model (joshamilton/Hamilton_acI_2017): Vitamin B6 metabolism
Organism: an organism or community that the file does not name
7 reactions and 7 genes.
The model file names no subsystems; reactions are grouped by the subsystem or pathway that their identifiers have in BiGG, VMH, KEGG or MetaCyc, so a group may be only a fragment of its pathway.

1. O-Phospho-4-hydroxy-L-threonine phospho-lyase (adding water), EC 4.2.3.1
   H2O + 4-(Phosphonooxy)-threonine -> 4-Hydroxy-L-threonine + H+ + Phosphate  (cytosol_0)
   Genes: acIB-AMD-7_CDS_1800 or acIB-AMD-7_CDS_1974

2. Pyridoxamine-5'-phosphate:oxygen oxidoreductase (deaminating), EC 1.4.3.5
   H2O + Pyridoxamine phosphate + O2 -> Pyridoxal phosphate + NH3 + H2O2  (cytosol_0)
   Genes: acIB-AMD-7_CDS_1605

3. rxn05144
   D-Ribulose5-phosphate + Glyceraldehyde3-phosphate + L-Glutamine -> 2 H+ + Pyridoxal phosphate + Phosphate + 3 H2O + L-Glutamate  (cytosol_0)
   Genes: acIB-AMD-7_CDS_1003 or acIB-AMD-7_CDS_1004

4. O-Phospho-4-hydroxy-L-threonine:2-oxoglutarate aminotransferase, EC 2.6.1.52
   4-(Phosphonooxy)-threonine + 2-Oxoglutarate <-> 2-Oxo-3-hydroxy-4-phosphobutanoate + L-Glutamate  (cytosol_0)
   Genes: acIB-AMD-7_CDS_1603

5. D-erythrose 4-phosphate:NAD+ oxidoreductase, EC 1.2.1.72
   D-Erythrose4-phosphate + H2O + NAD -> 2 H+ + NADH + 4-Phosphoerythronate  (cytosol_0)
   Genes: acIB-AMD-7_CDS_1593

6. Pyridoxine 5-phosphate:oxygen oxidoreductase (deaminating), EC 1.4.3.5
   O2 + Pyridoxine phosphate -> Pyridoxal phosphate + H2O2  (cytosol_0)
   Genes: acIB-AMD-7_CDS_1605

7. rxn05116
   H+ + 2-Amino-3-oxo-4-phosphonooxybutyrate -> CO2 + 3-Amino-2-oxopropyl phosphate  (cytosol_0)
   Genes: unknown gene